Vancomycin resistance - Microbulbifer sp. CNSA002
KEGG pathway mcns01502
Organism: Microbulbifer sp. CNSA002 (Prokaryotes > Bacteria > other Gammaproteobacteria > Microbulbifer)
Projected from a reference pathway through KEGG orthologs, so not all of it need apply to this organism.
Only part of this genome's gene assignments is listed here.
Class: Human Diseases > Drug resistance: antimicrobial

[Genes]
* mraY (ACG1BZ_17970): (GenBank) phospho-N-acetylmuramoyl-pentapeptide-transferase [K01000; EC 2.7.8.13]
* alr (ACG1BZ_02525): (GenBank) alanine racemase [K01775; EC 5.1.1.1]
* ACG1BZ_10120: D-alanine--D-alanine ligase [K01921; EC 6.3.2.4]
* ACG1BZ_20055: D-alanine--D-alanine ligase [K01921; EC 6.3.2.4]
* murF (ACG1BZ_17975): (GenBank) UDP-N-acetylmuramoyl-tripeptide--D-alanyl-D-alanine ligase [K01929; EC 6.3.2.10]
* murG (ACG1BZ_17955): (GenBank) undecaprenyldiphospho-muramoylpentapeptide beta-N-acetylglucosaminyltransferase [K02563; EC 2.4.1.227]
